One subsystem of AGORA2 Escherichia coli KTE185, a genome-scale metabolic model of Escherichia coli KTE185, version 2.01: 29 reactions and 61 genes.

1. alpha-D-mannosyl-3-phosphoglycerate phosphohydrolase
   2-(alpha-D-Mannosyl)-3-phosphoglycerate + H2O <=> H+ + 2(alpha-D-Mannosyl)-D-glycerate + phosphate  (cytosol)
   Genes: WP_001467942.1

2. D-Fructose 2-phosphate phosphatase
   beta-D-Fructose 2-phosphate + H2O <=> D-Fructose + H+ + phosphate  (cytosol)
   Genes: WP_001350296.1

3. Hexokinase (D-Fructose:ATP), EC 2.7.1.1, 2.7.1.4
   ATP + D-Fructose => ADP + D-Fructose 6-phosphate + H+  (cytosol)

4. ADP:D-fructose-6-phosphate 1-phosphotransferase
   ADP + D-Fructose 6-phosphate <=> AMP + D-Fructose 1,6-bisphosphate + H+  (cytosol)
   Genes: A13G_RS00615 or WP_001361791.1 or WP_000621625.1 or A13G_RS01205 or WP_000350273.1

5. mannitol-1-phosphate 5-dehydrogenase, EC 1.1.1.17
   D-Mannitol 1-phosphate + NAD+ <=> D-Fructose 6-phosphate + H+ + NADH  (cytosol)
   Genes: (WP_071525855.1 or WP_071601652.1 or WP_000645424.1 or WP_071589365.1 or A13G_RS03440) or (WP_071601652.1 or WP_071525855.1 or WP_071589365.1 or A13G_RS03440 or WP_000645424.1)

6. Mannose-6-Phosphate Isomerase, EC 5.3.1.8
   D-Mannose 6-phosphate <=> D-Fructose 6-phosphate  (cytosol)
   Genes: A13G_RS14215 or A13G_RS12000 or WP_001682912.1

7. sorbitol-6-phosphate dehydrogenase, EC 1.1.1.140
   NAD+ + D-Sorbitol 6-phosphate <=> D-Fructose 6-phosphate + H+ + NADH  (cytosol)
   Genes: (A13G_RS08540 or A13G_RS02065 or WP_001683454.1) or (A13G_RS08540 or A13G_RS02065 or WP_001683454.1)

8. Ketohexokinase, EC 2.7.1.3
   ATP + D-Fructose => ADP + D-Fructose 1-phosphate + H+  (cytosol)
   Genes: A13G_RS01815

9. D-Fructose 1-Phosphate D-Glyceraldehyde-3-Phosphate-Lyase, EC 4.1.2.13
   D-Fructose 1-phosphate <=> Dihydroxyacetone phosphate + D-Glyceraldehyde  (cytosol)
   Genes: A13G_RS07435 or WP_000440772.1

10. L-fuculose 1-phosphate aldolase, EC 4.1.2.17
   L-Fuculose 1-phosphate <=> Dihydroxyacetone phosphate + (S)-lactaldehyde  (cytosol)
   Genes: A13G_RS08075 or A13G_RS05805

11. Rhamnulose-1-phosphate aldolase, EC 4.1.2.19
   L-Rhamnulose 1-phosphate <=> Dihydroxyacetone phosphate + (S)-lactaldehyde  (cytosol)
   Genes: WP_001683433.1 or A13G_RS01440

12. Triokinase, EC 2.7.1.28
   ATP + D-Glyceraldehyde => ADP + Glyceraldehyde 3-phosphate + H+  (cytosol)
   Genes: WP_001445571.1 or A13G_RS19700 or WP_001552337.1 or A13G_RS22505

13. xylose isomerase, EC 5.3.1.5
   D-glucose <=> D-Fructose  (cytosol)
   Genes: (WP_001149592.1 or A13G_RS03635) or (A13G_RS02090 or WP_000790019.1)

14. ATP:erythritol 4-phosphotransferase
   ATP + Erythritol <=> ADP + D-Erythritol 4-phosphate  (cytosol)
   Genes: WP_000136788.1 or A13G_RS01555

15. Fructose-2, 6-Bisphosphate 2-Phosphatase, EC 3.1.3.46
   beta-D-fructofuranose 2,6-bisphosphate(4-) + H2O => D-Fructose 6-phosphate + phosphate  (cytosol)
   Genes: A13G_RS01635 or A13G_RS01650 or A13G_RS19845 or A13G_RS01640

16. L-fucose isomerase, EC 5.3.1.25
   L-fucose <=> L-fuculose  (cytosol)
   Genes: WP_000724179.1 or A13G_RS08065

17. L-fuculokinase, EC 2.7.1.51
   ATP + L-fuculose => ADP + L-Fuculose 1-phosphate + H+  (cytosol)
   Genes: (WP_000808350.1 or A13G_RS08060) or WP_001683470.1

18. Fucokinase, EC 2.7.1.52
   ATP + L-fucose => ADP + L-Fucose 1-phosphate + H+  (cytosol)
   Genes: WP_000091263.1 or A13G_RS11440

19. Hexokinase (D-Mannose:ATP), EC 2.7.1.1, 2.7.1.7
   ATP + D-Mannose => ADP + H+ + D-Mannose 6-phosphate  (cytosol)

20. Phosphomannomutase, EC 5.4.2.8
   D-Mannose 1-phosphate <=> D-Mannose 6-phosphate  (cytosol)
   Genes: A13G_RS12005

21. Mannose-1-Phosphate Guanylyltransferase (GDP), EC 2.7.7.22
   GDP + H+ + D-Mannose 1-phosphate => GDP-alpha-D-mannose(2-) + phosphate  (cytosol)
   Genes: A13G_RS12000 or A13G_RS12000

22. GDP-D-Mannose Dehydratase, EC 4.2.1.47
   GDP-alpha-D-mannose(2-) => GDP-4-dehydro-6-deoxy-alpha-D-mannose(2-) + H2O  (cytosol)
   Genes: A13G_RS11980 or WP_000048190.1

23. GDP-L-Fucose Synthase, EC 1.1.1.271
   GDP-4-dehydro-6-deoxy-alpha-D-mannose(2-) + H+ + NADPH => GDP-L-fucose(2-) + NADP+  (cytosol)
   Genes: A13G_RS11985

24. Alpha-galactosidase (EC 3.2.1.22)
   H2O + mannotriose (beta-1,4) <=> D-Galactose + Melibiose  (cytosol)
   Genes: A13G_RS02640

25. mannitol 1 phosphatase
   H2O + D-Mannitol 1-phosphate => D-Mannitol + phosphate  (cytosol)
   Genes: A13G_RS17505

26. L-rhamnose isomerase, EC 5.3.1.14
   L-Rhamnose <=> L-Rhamnulose  (cytosol)
   Genes: (A13G_RS01445 or WP_001683434.1) or (A13G_RS01445 or WP_001683434.1)

27. rhamnulokinase, EC 2.7.1.5
   ATP + L-Rhamnulose => ADP + H+ + L-Rhamnulose 1-phosphate  (cytosol)
   Genes: A13G_RS01450 or WP_001683435.1

28. salicylaldehyde:NAD+ oxidoreductase
   H2O + NAD+ + Salicylaldehyde <=> 2 H+ + NADH + Salicylic acid, o-Hydroxybenzoic acid  (cytosol)
   Genes: WP_000799956.1 or A13G_RS04285 or WP_001289178.1

29. L-sorbose 1-phosphate reductase, EC 1.1.1.-
   NADPH + L-Sorbose 1-phosphate <=> NADP+ + D-Sorbitol 6-phosphate  (cytosol)
   Genes: A13G_RS02040 or WP_001683452.1

Subsystem: Fructose and mannose metabolism